One subsystem of SRR9206047.asm1 (Gibbons-Lab/2021_microbiome_course_data), a genome-scale metabolic model of an organism or community that the file does not name: 44 reactions and 32 genes.
The model file names no subsystems; reactions are grouped by the subsystem or pathway that their identifiers have in BiGG, VMH, KEGG or MetaCyc, so a group may be only a fragment of its pathway.

1. 3-hydroxyacyl-[acyl-carrier-protein] dehydratase (n-C8:0), EC 2.3.1.-, 2.3.1.85, 2.3.1.86, 4.2.1.58, 4.2.1.59, 4.2.1.61
   (R)-3-Hydroxyoctanoyl-[acyl-carrier protein] → H2O + Trans-Oct-2-enoyl-[acyl-carrier protein]  (cytosol)
   Genes: k141_157_133

2. Enoyl-[acyl-carrier-protein] reductase (NADH) (n-C8:0), EC 2.3.1.-
   H+ + Nicotinamide adenine dinucleotide - reduced + Trans-Oct-2-enoyl-[acyl-carrier protein] → Nicotinamide adenine dinucleotide + Octanoyl-ACP (n-C8:0ACP)  (cytosol)
   Genes: k141_50_44

3. Fatty-acyl-ACP hydrolase, EC 3.1.2.21
   H2O + Octanoyl-ACP (n-C8:0ACP) → Acyl carrier protein + H+ + Octanoate (n-C8:0)  (cytosol)

4. Acyl-[acyl-carrier-protein] synthetase  (n-C14:1), EC 6.2.1.20
   Acyl carrier protein + ATP + Tetradecenoate (n-C14:1) → AMP + Diphosphate + Cis-tetradec-7-enoyl-[acyl-carrier protein] (n-C14:1)  (cytosol)
   Genes: k141_136_124 or k141_173_59 or (k141_173_59 and k141_85_203)

5. Acyl-[acyl-carrier-protein] synthetase  (n-C16:1)
   Acyl carrier protein + ATP + Hexadecenoate (n-C16:1) → AMP + Cis-hexadec-9-enoyl-[acyl-carrier protein] (n-C16:1) + Diphosphate  (cytosol)
   Genes: k141_136_124 or k141_173_59 or (k141_173_59 and k141_85_203)

6. Acyl-[acyl-carrier-protein] synthetase  (n-C12:0), EC 6.2.1.
   Acyl carrier protein + ATP + Dodecanoate (n-C12:0) → AMP + Dodecanoyl-ACP (n-C12:0ACP) + Diphosphate  (cytosol)
   Genes: k141_136_124 or k141_173_59 or (k141_173_59 and k141_85_203)

7. Acyl-[acyl-carrier-protein] synthetase  (n-C8:0), EC 6.2.1.
   Acyl carrier protein + ATP + Octanoate (n-C8:0) → AMP + Octanoyl-ACP (n-C8:0ACP) + Diphosphate  (cytosol)
   Genes: k141_136_124 or k141_173_59 or (k141_173_59 and k141_85_203)

8. D-alanine-D-alanine ligase (reversible), EC 6.3.2.4
   2 D-Alanine + ATP ⇌ ADP + D-Alanyl-D-alanine + H+ + Phosphate  (cytosol)
   Genes: k141_168_39 or k141_176_92 or k141_68_35

9. UDP-N-acetylmuramoyl-L-alanyl-D-glutamyl-meso-2,6-diaminopimeloyl-D-alanyl-D-alanine synthetase, EC 6.3.2.10
   D-Alanyl-D-alanine + ATP + UDP-N-acetylmuramoyl-L-alanyl-D-gamma-glutamyl-meso-2,6-diaminopimelate → ADP + H+ + Phosphate + UDP-N-acetylmuramoyl-L-alanyl-D-glutamyl-meso-2,6-diaminopimeloyl-D-alanyl-D-alanine  (cytosol)
   Genes: k141_126_141

10. Phospho-N-acetylmuramoyl-pentapeptide-transferase (meso-2,6-diaminopimelate), EC 2.7.8.13
   Undecaprenyl phosphate + UDP-N-acetylmuramoyl-L-alanyl-D-glutamyl-meso-2,6-diaminopimeloyl-D-alanyl-D-alanine → Undecaprenyl-diphospho-N-acetylmuramoyl-L-alanyl-D-glutamyl-meso-2,6-diaminopimeloyl-D-alanyl-D-alanine + UMP  (cytosol)
   Genes: k141_101_28

11. UDP-N-acetylglucosamine-N-acetylmuramyl-(pentapeptide)pyrophosphoryl-undecaprenol N-acetylglucosamine transferase, EC 2.4.1.227
   UDP-N-acetyl-D-glucosamine + Undecaprenyl-diphospho-N-acetylmuramoyl-L-alanyl-D-glutamyl-meso-2,6-diaminopimeloyl-D-alanyl-D-alanine → H+ + Undecaprenyl-diphospho-N-acetylmuramoyl-(N-acetylglucosamine)-L-ala-D-glu-meso-2,6-diaminopimeloyl-D-ala-D-ala + UDP  (cytosol)
   Genes: k141_101_32

12. Fatty-acid-CoA ligase (decanoate transport via vectoral Co-A coupling)
   ATP [cytosol] + Coenzyme A [cytosol] + Decanoate (n-C10:0) [periplasm] + H+ [periplasm] → AMP [cytosol] + Decanoyl-CoA (n-C10:0CoA) [cytosol] + H+ [cytosol] + Diphosphate [cytosol]
   Genes: k141_130_9 or k141_136_124 or k141_151_23 or k141_66_47

13. Fatty-acid-CoA thioesterase (decanoate), EC 3.1.2.2
   Decanoyl-CoA (n-C10:0CoA) + H2O → Coenzyme A + Decanoate (n-C10:0) + H+  (cytosol)

14. Fatty-acid-CoA ligase (dodecanoate transport via vectoral Co-A coupling)
   ATP [cytosol] + Coenzyme A [cytosol] + Dodecanoate (n-C12:0) [periplasm] + H+ [periplasm] → AMP [cytosol] + Dodecanoyl-CoA (n-C12:0CoA) [cytosol] + H+ [cytosol] + Diphosphate [cytosol]
   Genes: k141_130_9 or k141_136_124 or k141_151_23 or k141_66_47

15. Fatty-acid-CoA thioesterase (dodecanoate), EC 3.1.2.2
   Dodecanoyl-CoA (n-C12:0CoA) + H2O → Coenzyme A + Dodecanoate (n-C12:0) + H+  (cytosol)

16. Fatty-acid-CoA ligase (tetradecanoate transport via vectoral Co-A coupling)
   ATP [cytosol] + Coenzyme A [cytosol] + H+ [periplasm] + Tetradecanoate (n-C14:0) [periplasm] → AMP [cytosol] + H+ [cytosol] + Diphosphate [cytosol] + Tetradecanoyl-CoA (n-C14:0CoA) [cytosol]
   Genes: k141_130_9 or k141_136_124 or k141_151_23 or k141_66_47

17. Fatty-acid-CoA thioesterase (tetradecanoate), EC 3.1.2.2
   H2O + Tetradecanoyl-CoA (n-C14:0CoA) → Coenzyme A + H+ + Tetradecanoate (n-C14:0)  (cytosol)

18. Fatty-acid-CoA ligase (tetradecenoate transport via vectoral Co-A coupling)
   ATP [cytosol] + Coenzyme A [cytosol] + H+ [periplasm] + Tetradecenoate (n-C14:1) [periplasm] → AMP [cytosol] + H+ [cytosol] + Diphosphate [cytosol] + Tetradecenoyl-CoA (n-C14:1CoA) [cytosol]
   Genes: k141_130_9 or k141_136_124 or k141_151_23 or k141_66_47

19. Fatty-acid-CoA thioesterase (tetradecenoate)
   H2O + Tetradecenoyl-CoA (n-C14:1CoA) → Coenzyme A + H+ + Tetradecenoate (n-C14:1)  (cytosol)

20. Fatty-acid-CoA ligase (hexadecanoate transport via vectoral Co-A coupling)
   ATP [cytosol] + Coenzyme A [cytosol] + H+ [periplasm] + Hexadecanoate (n-C16:0) [periplasm] → AMP [cytosol] + H+ [cytosol] + Palmitoyl-CoA (n-C16:0CoA) [cytosol] + Diphosphate [cytosol]
   Genes: k141_130_9 or k141_136_124 or k141_151_23 or k141_66_47

21. Fatty-acid-CoA thioesterase (hexadecanoate), EC 3.1.2.2, 3.1.2.22
   H2O + Palmitoyl-CoA (n-C16:0CoA) → Coenzyme A + H+ + Hexadecanoate (n-C16:0)  (cytosol)

22. Fatty-acid-CoA ligase (hexadecenoate transport via vectoral Co-A coupling)
   ATP [cytosol] + Coenzyme A [cytosol] + H+ [periplasm] + Hexadecenoate (n-C16:1) [periplasm] → AMP [cytosol] + H+ [cytosol] + Hexadecenoyl-CoA (n-C16:1CoA) [cytosol] + Diphosphate [cytosol]
   Genes: k141_130_9 or k141_136_124 or k141_151_23 or k141_66_47

23. Fatty-acid-CoA thioesterase (hexadecenoate)
   H2O + Hexadecenoyl-CoA (n-C16:1CoA) → Coenzyme A + H+ + Hexadecenoate (n-C16:1)  (cytosol)

24. Fatty-acid-CoA ligase (octadecanoate transport via vectoral Co-A coupling)
   ATP [cytosol] + Coenzyme A [cytosol] + H+ [periplasm] + Octadecanoate (n-C18:0) [periplasm] → AMP [cytosol] + H+ [cytosol] + Diphosphate [cytosol] + Stearoyl-CoA (n-C18:0CoA) [cytosol]
   Genes: k141_130_9 or k141_136_124 or k141_151_23 or k141_66_47

25. Fatty-acid-CoA ligase (octadecenoate transport via vectoral Co-A coupling)
   ATP [cytosol] + Coenzyme A [cytosol] + H+ [periplasm] + Octadecenoate (n-C18:1) [periplasm] → AMP [cytosol] + H+ [cytosol] + Octadecenoyl-CoA (n-C18:1CoA) [cytosol] + Diphosphate [cytosol]
   Genes: k141_130_9 or k141_136_124 or k141_151_23 or k141_66_47

26. Fatty-acid-CoA thioesterase (octadecenoate)
   H2O + Octadecenoyl-CoA (n-C18:1CoA) → Coenzyme A + H+ + Octadecenoate (n-C18:1)  (cytosol)

27. Fatty-acid-CoA ligase (hexanoate transport via vectoral Co-A coupling)
   ATP [cytosol] + Coenzyme A [cytosol] + H+ [periplasm] + Hexanoate (n-C6:0) [periplasm] → AMP [cytosol] + H+ [cytosol] + Hexanoyl-CoA (n-C6:0CoA) [cytosol] + Diphosphate [cytosol]
   Genes: k141_130_9 or k141_136_124 or k141_151_23 or k141_66_47

28. Fatty-acid-CoA thioesterase (hexanoate)
   H2O + Hexanoyl-CoA (n-C6:0CoA) → Coenzyme A + H+ + Hexanoate (n-C6:0)  (cytosol)

29. Fatty-acid-CoA ligase (octanoate transport via vectoral Co-A coupling)
   ATP [cytosol] + Coenzyme A [cytosol] + H+ [periplasm] + Octanoate (n-C8:0) [periplasm] → AMP [cytosol] + H+ [cytosol] + Octanoyl-CoA (n-C8:0CoA) [cytosol] + Diphosphate [cytosol]
   Genes: k141_130_9 or k141_136_124 or k141_151_23 or k141_66_47

30. Glucosamine-1-phosphate N-acetyltransferase, EC 2.3.1.157, 2.3.1.4
   Acetyl-CoA + D-Glucosamine 1-phosphate → N-Acetyl-D-glucosamine 1-phosphate + Coenzyme A + H+  (cytosol)
   Genes: k141_17_23 or k141_66_22 or k141_68_47

31. UDP-N-acetylglucosamine diphosphorylase, EC 2.7.7.23
   N-Acetyl-D-glucosamine 1-phosphate + H+ + UTP → Diphosphate + UDP-N-acetyl-D-glucosamine  (cytosol)
   Genes: k141_17_23 or k141_66_22 or k141_68_47

32. UDP-N-acetylglucosamine 1-carboxyvinyltransferase, EC 2.5.1.7
   Phosphoenolpyruvate + UDP-N-acetyl-D-glucosamine → Phosphate + UDP-N-acetyl-3-O-(1-carboxyvinyl)-D-glucosamine  (cytosol)
   Genes: k141_176_46

33. UDP-N-acetylenolpyruvoylglucosamine reductase, EC 1.3.1.98
   H+ + Nicotinamide adenine dinucleotide phosphate - reduced + UDP-N-acetyl-3-O-(1-carboxyvinyl)-D-glucosamine → Nicotinamide adenine dinucleotide phosphate + UDP-N-acetylmuramate  (cytosol)
   Genes: k141_68_143

34. UDP-N-acetylmuramoyl-L-alanine synthetase, EC 6.3.2.8
   L-Alanine + ATP + UDP-N-acetylmuramate → ADP + H+ + Phosphate + UDP-N-acetylmuramoyl-L-alanine  (cytosol)
   Genes: k141_101_30 or k141_101_34

35. UDP-N-acetylmuramoyl-L-alanyl-D-glutamate synthetase, EC 6.3.2.9
   ATP + D-Glutamate + UDP-N-acetylmuramoyl-L-alanine → ADP + H+ + Phosphate + UDP-N-acetylmuramoyl-L-alanyl-D-glutamate  (cytosol)
   Genes: k141_101_30

36. UDP-N-acetylmuramoyl-L-alanyl-D-glutamyl-meso-2,6-diaminopimelate synthetase, EC 6.3.2.13
   Meso-2,6-Diaminoheptanedioate + ATP + UDP-N-acetylmuramoyl-L-alanyl-D-glutamate → ADP + H+ + Phosphate + UDP-N-acetylmuramoyl-L-alanyl-D-gamma-glutamyl-meso-2,6-diaminopimelate  (cytosol)
   Genes: k141_101_27

37. UTP-glucose-1-phosphate uridylyltransferase (irreversible), EC 2.7.7.64, 2.7.7.9
   D-Glucose 1-phosphate + H+ + UTP → Diphosphate + UDPglucose  (cytosol)
   Genes: k141_17_23 or k141_66_9

38. Glutamine-fructose-6-phosphate transaminase, EC 2.6.1.16
   D-Fructose 6-phosphate + L-Glutamine → D-Glucosamine 6-phosphate + L-Glutamate  (cytosol)
   Genes: k141_99_19

39. Phosphoglucosamine mutase, EC 5.4.2.10
   D-Glucosamine 1-phosphate ⇌ D-Glucosamine 6-phosphate  (cytosol)
   Genes: k141_50_37 or k141_81_7

40. Glutamate racemase, EC 5.1.1.3
   D-Glutamate ⇌ L-Glutamate  (cytosol)
   Genes: k141_168_30

41. Mannose-1-phosphate guanylyltransferase (GDP), EC 2.7.7.22
   GDP + H+ + D-Mannose 1-phosphate → GDP-D-mannose + Phosphate  (cytosol)
   Genes: k141_151_22 or k141_66_9 or k141_99_23

42. Myo-inositol 1-phosphatase, EC 3.1.3.25
   H2O + 1D-myo-Inositol 1-phosphate → Myo-Inositol + Phosphate  (cytosol)
   Genes: k141_151_42

43. Undecaprenyl-diphosphatase
   H2O + Undecaprenyl diphosphate → H+ + Phosphate + Undecaprenyl phosphate  (cytosol)
   Genes: k141_28_9 or k141_43_46

44. Undecaprenyl-diphosphatase (periplasm)
   H2O + Undecaprenyl diphosphate → H+ + Phosphate + Undecaprenyl phosphate  (extracellular space)
   Genes: k141_43_46

Subsystem: Cell Envelope Biosynthesis